Glycerolipid metabolism in Streptococcus infantis
Subsystem of 68892.124 (emmamglass/ProbioticsAndWomensHealth), a genome-scale metabolic model of Streptococcus infantis. It holds 5 reactions and 6 genes.
The model file names no subsystems; reactions are grouped by the subsystem or pathway that their identifiers have in BiGG, VMH, KEGG or MetaCyc, so a group may be only a fragment of its pathway.
Gene identifiers with a prefix, such as salj:SMD11_0769, appear to be sequence matches in KEGG and can belong to other species.

- Triglyceride + CoA <=> Acyl-CoA + 1,2-Diacyl-sn-glycerol in the cytosol. Acyl-Coa:1,2-Diacyl-Sn-Glycerol O-Acyltransferase (EC 2.3.1.20), encoded by salj:SMD11_0769.
- UDP-glucose + 1,2-Diacyl-sn-glycerol <=> Glcbeta1->3acyl2Gro + UDP in the cytosol. UDPglucose:1,2-diacylglycerol 3-D-glucosyltransferase (EC 2.4.1.157, 2.4.1.336), encoded by taci:TDSAC_0171.
- ATP + 1,2-Diacyl-sn-glycerol <=> 1,2-diacyl-sn-glycerol 3-phosphate + ADP + H+ in the cytosol. ATP:1,2-diacylglycerol 3-phosphotransferase (EC 2.7.1.107), encoded by apr:Apre_0330 or jeo:JMA_07860.
- Glycerol-3-phosphate + H2O => Glycerol + Phosphate in the cytosol. Sn-Glycerol-3-Phosphate Phosphohydrolase (EC 3.1.3.21), encoded by bcl:ABC0854.
- ATP + Glycerol <=> ADP + H+ + Glycerol-3-phosphate in the cytosol. ATP:glycerol 3-phosphotransferase (EC 2.7.1.30), encoded by strn:SNAG_1818.